filtered-Reactions.tbl (DriesClose/Validation-PaRMMoSaHN): trehalose degradation III
Organism: an organism or community that the file does not name
4 reactions and 3 genes.

1. trehalose 6-phosphate:phosphate b-D-glucosyltransferase (rxn04020_c0), EC 2.4.1.216
   Phosphate + Trehalose 6-phosphate => D-glucose-6-phosphate + beta-D-Glucose 1-phosphate  (cytosol)
   Genes: EABAIN_02355 or EABAIN_09045

2. beta-D-Glucose 1-phosphate 1,6-phosphomutase (rxn01967_c0), EC 5.4.2.6
   beta-D-Glucose 1-phosphate <=> beta-D-Glucose 6-phosphate  (cytosol)
   Genes: EABAIN_02360

3. trehalose 6-phosphate:phosphate b-D-glucosyltransferase (rxn15550_c0), EC 2.4.1.216
   Phosphate + Trehalose 6-phosphate => beta-D-Glucose 1-phosphate + 6-O-phosphonato-alpha-D-glucopyranose  (cytosol)
   Genes: EABAIN_02355 or EABAIN_09045

4. trehalose 6-phosphate:phosphate beta-D-glucosyltransferase (rxn15551_c0), EC 2.4.1.216
   Phosphate + Trehalose 6-phosphate => beta-D-Glucose 1-phosphate + beta-D-Glucose 6-phosphate  (cytosol)
   Genes: EABAIN_02355 or EABAIN_09045